Glycolysis / Gluconeogenesis in Ruminococcus callidus ATCC 27760
Subsystem of EMBL GEMs Ruminococcus callidus ATCC 27760, a genome-scale metabolic model of Ruminococcus callidus ATCC 27760. It holds 19 reactions and 24 genes.
The model file names no subsystems; reactions are grouped by the subsystem or pathway that their identifiers have in BiGG, VMH, KEGG or MetaCyc, so a group may be only a fragment of its pathway.

1. Enolase, EC 4.2.1.11
   D-Glycerate 2-phosphate ⇌ H2O + Phosphoenolpyruvate  (cytosol)
   Genes: eno [WP_021683131_1]

2. Pyruvate kinase, EC 2.7.1.40
   ADP + H+ + Phosphoenolpyruvate → ATP + Pyruvate  (cytosol)
   Genes: pyk [WP_040647697_1]

3. L-lactate dehydrogenase, EC 1.1.1.27
   L-Lactate + NAD+ ⇌ H+ + NADH + Pyruvate  (cytosol)
   Genes: ACPB69_RS02590 [WP_021682745_1]

4. Glucose 6 phosphate isomerase, EC 5.3.1.9
   Beta D glucose 6 phosphate ⇌ D-Fructose 6-phosphate  (cytosol)

5. Phosphofructokinase, EC 2.7.1.11
   ATP + D-Fructose 6-phosphate → ADP + D-Fructose 1,6-bisphosphate + H+  (cytosol)
   Genes: ACPB69_RS05590 [WP_021682293_1] or pfkA [WP_040646950_1] or ACPB69_RS00240 [WP_040647490_1]

6. Fructose-bisphosphate aldolase, EC 4.1.2.13
   D-Fructose 1,6-bisphosphate ⇌ Dihydroxyacetone phosphate + Glyceraldehyde 3-phosphate  (cytosol)
   Genes: fba [WP_021680759_1]

7. Triose-phosphate isomerase, EC 5.3.1.1
   Dihydroxyacetone phosphate ⇌ Glyceraldehyde 3-phosphate  (cytosol)
   Genes: tpiA [WP_021682251_1]

8. Glyceraldehyde-3-phosphate dehydrogenase, EC 1.2.1.59
   Glyceraldehyde 3-phosphate + NAD+ + Phosphate ⇌ 3-Phospho-D-glyceroyl phosphate + H+ + NADH  (cytosol)
   Genes: gap [WP_021683244_1]

9. Phosphoglycerate kinase, EC 2.7.2.3
   3-Phospho-D-glycerate + ATP ⇌ 3-Phospho-D-glyceroyl phosphate + ADP  (cytosol)
   Genes: tpiA [WP_021682251_1] or ACPB69_RS05780 [WP_040647570_1]

10. Glucose-6-phosphate isomerase, EC 5.3.1.9
   D-Glucose 6-phosphate ⇌ D-Fructose 6-phosphate  (cytosol)
   Genes: ACPB69_RS02375 [WP_021680918_1]

11. PEPCK re, EC 4.1.1.32
   GTP + Oxaloacetate → CO2 + GDP + Phosphoenolpyruvate  (cytosol)
   Genes: ACPB69_RS10520 [WP_021681218_1]

12. Phosphoglycerate mutase, EC 5.4.2.12
   D-Glycerate 2-phosphate ⇌ 3-Phospho-D-glycerate  (cytosol)
   Genes: ACPB69_RS05560 [WP_021682300_1] or gpmI [WP_040647572_1]

13. Glucose-6-phosphate phosphatase, EC 3.1.3.9
   D-Glucose 6-phosphate + H2O → D-Glucose + Phosphate  (cytosol)
   Genes: ACPB69_RS10365 [WP_021683048_1]

14. Hexokinase (D-glucose:ATP), EC 2.7.1.2
   ATP + D-Glucose → ADP + D-Glucose 6-phosphate + H+  (cytosol)
   Genes: ACPB69_RS14390 [WP_040647285_1]

15. 1,4-alpha-glucan branching enzyme (glycogen -> bglycogen), EC 2.4.1.18
   Glycogen → Branching glycogen  (cytosol)
   Genes: glgB [WP_021682526_1]

16. Glycogen phosphorylase, EC 2.4.1.1
   Branching glycogen + Phosphate → D-Glucose 1-phosphate  (cytosol)
   Genes: ACPB69_RS14430 [WP_021683154_1] or ACPB69_RS01620 [WP_040648066_1]

17. Glucose-1-phosphate adenylyltransferase, EC 2.7.7.27
   ATP + D-Glucose 1-phosphate + H+ → ADPglucose + Diphosphate  (cytosol)
   Genes: glgD [WP_021682524_1] or ACPB69_RS12235 [WP_021682525_1]

18. Glycogen synthase (ADPGlc), EC 2.4.1.21
   ADPglucose → ADP + Glycogen + H+  (cytosol)
   Genes: ACPB69_RS12245 [WP_021682522_1] or ACPB69_RS00795 [WP_021683544_1] or glgA [WP_040646708_1]

19. Glycogen phosphorylase
   Glycogen + Phosphate → D-Glucose 1-phosphate  (cytosol)
   Genes: glgB [WP_021682526_1] or ACPB69_RS14430 [WP_021683154_1] or ACPB69_RS01620 [WP_040648066_1]

Genes: eno, fba, ACPB69_RS10365, gap, glgB, ACPB69_RS14430, ACPB69_RS01620, ACPB69_RS12245, ACPB69_RS00795, glgA, glgD, ACPB69_RS12235, ACPB69_RS14390, ACPB69_RS02590, ACPB69_RS10520, ACPB69_RS05590, pfkA, ACPB69_RS00240, ACPB69_RS02375, tpiA, ACPB69_RS05780, ACPB69_RS05560, gpmI, pyk